EMBL GEMs Acidobacterium ailaaui PMMR2: Lipids
Organism: Acidobacterium ailaaui PMMR2
6 reactions and 4 genes.
The model file names no subsystems; reactions are grouped by the subsystem or pathway that their identifiers have in BiGG, VMH, KEGG or MetaCyc, so a group may be only a fragment of its pathway.

1. Acetyl CoA C acyltransferase  decanoyl CoA, EC 2.3.1.16
   Acetyl-CoA + Decanoyl CoA <=> 3-Oxododecanoyl-CoA + Coenzyme A  (cytosol)
   Genes: WP_026443557.1

2. Acetyl CoA C acyltransferase  dodecanoyl CoA
   Acetyl-CoA + Dodecanoyl CoA n C120CoA <=> 3-Oxotetradecanoyl-CoA + Coenzyme A  (cytosol)
   Genes: WP_026443557.1

3. Acyl CoA dehydrogenase  2 methylbutnoyl CoA, EC 1.3.99.2
   O2 + 2 2-Methylbutanoyl-CoA => 2 H2O + 2 Trans-2-Methylbut-2-enoyl-CoA  (cytosol)
   Genes: WP_026443478.1 or WP_026443558.1

4. Acyl CoA dehydrogenase  decanoyl CoA, EC 1.1.1, 1.3.99.3
   Nicotinamide adenine dinucleotide + Decanoyl CoA <=> Trans-Dec-2-enoyl-CoA + H+ + Nicotinamide adenine dinucleotide - reduced  (cytosol)
   Genes: WP_026443478.1

5. Acyl CoA dehydrogenase  dodecanoyl CoA
   Nicotinamide adenine dinucleotide + Dodecanoyl CoA n C120CoA <=> H+ + Nicotinamide adenine dinucleotide - reduced + Trans Dodec 2 enoyl CoA  (cytosol)
   Genes: WP_026443478.1

6. 3 hydroxyacyl CoA dehydrogenase
   Nicotinamide adenine dinucleotide + 3-Hydroxy-2-methylpropanoate => H+ + Nicotinamide adenine dinucleotide - reduced + S Methylmalonate semialdehyde  (cytosol)
   Genes: WP_044934765.1

Genes: WP_026443557.1, WP_026443478.1, WP_026443558.1, WP_044934765.1